One subsystem of iEcolC_1368 (pascalaldo/bigg_models_data), a genome-scale metabolic model of an organism or community that the file does not name: 6 reactions and 11 genes.

- H2O + L-Glutamine -> L-Glutamate + Ammonium in the periplasm. glutaminase (EC 1.4.1.13, 1.4.7.1, 3.5.1.2), encoded by EcolC_0757.
- ATP + L-Glutamate + Ammonium -> Phosphate + ADP + H+ + L-Glutamine in the cytosol. glutamine synthetase (EC 6.3.1.2), encoded by EcolC_4146 or EcolC_2328.
- H2O + L-Glutamine -> L-Glutamate + Ammonium in the cytosol. glutaminase (EC 1.4.1.13, 1.4.7.1, 3.5.1.2), encoded by EcolC_1821 or EcolC_3131 or EcolC_2134.
- L-Glutamate + H+ -> CO2 + 4-Aminobutanoate in the cytosol. Glutamate Decarboxylase (EC 4.1.1.15), encoded by EcolC_0200 or EcolC_2164.
- L-Glutamate + NADP+ + H2O <-> Ammonium + H+ + NADPH + 2-Oxoglutarate in the cytosol. glutamate dehydrogenase (NADP) (EC 1.4.1.13, 1.4.1.3, 1.4.1.4), encoded by EcolC_1871.
- H+ + NADPH + 2-Oxoglutarate + L-Glutamine -> NADP+ + 2 L-Glutamate in the cytosol. glutamate synthase (NADPH) (EC 1.4.1.13), encoded by EcolC_0488 and EcolC_0487.

Genes: EcolC_4146, EcolC_2328, EcolC_0200, EcolC_2164, EcolC_1871, EcolC_1821, EcolC_3131, EcolC_2134, EcolC_0757, EcolC_0488, EcolC_0487

Subsystem: Glutamate Metabolism